Pantothenate and CoA biosynthesis in Corynebacterium pseudotuberculosis (strain C231)
Subsystem of Path2Models BMID000000142536, a genome-scale metabolic model of Corynebacterium pseudotuberculosis (strain C231). It holds 16 reactions and 11 genes.
The model assigns no subsystems; reactions are grouped by the KEGG pathway of their KEGG reaction, so a group may be only a fragment of its pathway. Arrows are two-way because the pipeline did not curate directions.

1. L-Valine:2-oxoglutarate aminotransferase, EC 2.6.1.42, 2.6.1.6
   3-methyl-2-oxobutanoate + L-glutamate <=> L-valine zwitterion + 2-oxoglutarate  (intracellular)
   Genes: CpC231_1431 or CpC231_1918

2. pyruvate:pyruvate acetaldehydetransferase (decarboxylating), EC 2.2.1.6, 4.1.3.18
   H(+) + 2 pyruvate <=> CO(2) + 2-acetyllactate  (intracellular)
   Genes: CpC231_0891

3. 2,3-Dihydroxy-3-methylbutanoate:NADP+ oxidoreductase (isomerizing), EC 1.1.1.86
   H(+) + 2-acetyllactate + NADPH <=> NADP(+) + 2,3-dihydroxy-3-methylbutanoate  (intracellular)
   Genes: CpC231_0892

4. (R)-Pantoate:NADP+ 2-oxidoreductase, EC 1.1.1.169
   H(+) + NADPH + 2-dehydropantoate <=> NADP(+) + (R)-pantoate  (intracellular)
   Genes: CpC231_0753

5. (R)-Pantoate:beta-alanine ligase (AMP-forming), EC 6.3.2.1
   H(+) + diphosphate(3-) + AMP + (R)-pantothenate <=> beta-alanine zwitterion + ATP + (R)-pantoate  (intracellular)
   Genes: CpC231_1776

6. Pantothenate amidohydrolase, EC 3.5.1.22
   H2O + (R)-pantothenate <=> beta-alanine zwitterion + (R)-pantoate  (intracellular)
   Genes: CpC231_1776

7. N-[(R)-4'-Phosphopantothenoyl]-L-cysteine carboxy-lyase, EC 4.1.1.36
   H(+) + N-[(R)-4-phosphonatopantothenoyl]-L-cysteinate <=> CO(2) + D-pantetheine 4'-phosphate  (intracellular)
   Genes: CpC231_1121

8. ATP:pantothenate 4'-phosphotransferase, EC 2.7.1.33, 2.7.1.34
   H(+) + D-pantetheine 4'-phosphate + ADP <=> pantetheine + ATP  (intracellular)
   Genes: CpC231_0726

9. ATP:pantetheine-4'-phosphate adenylyltransferase, EC 2.7.7.3
   H(+) + ATP + D-pantetheine 4'-phosphate <=> diphosphate(3-) + 3'-dephospho-CoA(2-)  (intracellular)
   Genes: CpC231_0922

10. ATP:dephospho-CoA 3'-phosphotransferase, EC 2.7.1.24
   H(+) + CoA + ADP <=> ATP + 3'-dephospho-CoA(2-)  (intracellular)
   Genes: CpC231_0933

11. Dephospho-CoA nucleotidohydrolase, EC 3.6.1.9
   H2O + 3'-dephospho-CoA(2-) <=> 2 H(+) + AMP + D-pantetheine 4'-phosphate  (intracellular)
   Genes: CpC231_0922

12. (R)-4'-Phosphopantothenate:L-cysteine ligase, EC 6.3.2.5
   H(+) + diphosphate(3-) + AMP + N-[(R)-4-phosphonatopantothenoyl]-L-cysteinate <=> ATP + (R)-4'-phosphopantothenate + L-cysteine zwitterion  (intracellular)
   Genes: CpC231_1121

13. (R)-4'-Phosphopantothenate:L-cysteine ligase, EC 6.3.2.5
   (R)-4'-phosphopantothenate + L-cysteine zwitterion + CTP(3-) <=> H(+) + diphosphate(3-) + CMP + N-[(R)-4-phosphonatopantothenoyl]-L-cysteinate  (intracellular)
   Genes: CpC231_1121

14. ATP:pantothenate 4'-phosphotransferase, EC 2.7.1.33
   H(+) + N-[(R)-4-phosphonatopantothenoyl]-L-cysteinate + ADP <=> ATP + N-[(R)-pantothenoyl]-L-cysteinate  (intracellular)
   Genes: CpC231_0726

15. ATP:pantothenate 4'-phosphotransferase, EC 2.7.1.33
   H(+) + (R)-4'-phosphopantothenate + ADP <=> ATP + (R)-pantothenate  (intracellular)
   Genes: CpC231_0726

16. CoA:apo-[acyl-carrier-protein] pantetheinephosphotransferase, EC 2.7.8.-, 2.7.8.7
   CoA + apo-[acyl-carrier protein] <=> adenosine 3',5'-bisphosphate + holo-[acyl-carrier protein]  (intracellular)
   Genes: CpC231_1645

Genes: CpC231_1431, CpC231_1918, CpC231_0891, CpC231_1776, CpC231_0933, CpC231_1645, CpC231_0726, CpC231_1121, CpC231_0753, CpC231_0892, CpC231_0922